Xylan Metabolism in an organism or community that the file does not name
Subsystem of SRR9274651.asm1 (Gibbons-Lab/2021_microbiome_course_data), a genome-scale metabolic model of an organism or community that the file does not name. It holds 4 reactions and 2 genes.
The model file names no subsystems; reactions are grouped by the subsystem or pathway that their identifiers have in BiGG, VMH, KEGG or MetaCyc, so a group may be only a fragment of its pathway.

1. Alpha-glucuronidase, de-branching xylan
   H2O + Xylan (4 backbone units, 1 glcur side chain) <-> D-Glucuronate + Xylotetraose  (cytosol)

2. Exo-xylosidase
   3 H2O + Xylotetraose <-> 4 D-Xylose  (cytosol)
   Genes: k141_10_244 or k141_10_250

3. Exo-xylosidase
   2 H2O + Xylotriose <-> 3 D-Xylose  (cytosol)
   Genes: k141_10_244 or k141_10_250

4. Exo-xylosidase
   H2O + Xylobiose <-> 2 D-Xylose  (cytosol)
   Genes: k141_10_244 or k141_10_250